One subsystem of KBase model GCF_000214825.1, a genome-scale metabolic model of Thiomicrospira cyclica ALM1: 9 reactions and 4 genes.
The model file names no subsystems; reactions are grouped by the subsystem or pathway that their identifiers have in BiGG, VMH, KEGG or MetaCyc, so a group may be only a fragment of its pathway.

reaction | equation | compartment | EC | gene rule | PMID
D-ribulose 5-phosphate formate-lyase (L-3,4-dihydroxybutan-2-one 4-phosphate-forming) | D-Ribulose5-phosphate -> Formate + H+ + 3-4-dihydroxy-2-butanone4-phosphate | cytosol | 4.1.99.12 | THICY_RS05295 | -
5-amino-6-(D-ribitylamino)uracil butanedionetransferase | 4--1-D-Ribitylamino-5-aminouracil + 3-4-dihydroxy-2-butanone4-phosphate <-> 2 H2O + Phosphate + H+ + 6-7-Dimethyl-8--1-D-ribityllumazine | cytosol | 2.5.1.78 | THICY_RS05290 | -
6,7-Dimethyl-8-(1-D-ribityl)lumazine:6,7-dimethyl-8-(1-D-ribityl)lumazine 2,3-butanediyltransferase | H+ + 2 6-7-Dimethyl-8--1-D-ribityllumazine -> Riboflavin + 4--1-D-Ribitylamino-5-aminouracil | cytosol | 2.5.1.9 | - | -
ATP:riboflavin 5'-phosphotransferase | ATP + Riboflavin <-> ADP + FMN + H+ | cytosol | 2.7.1.26 | THICY_RS05990 | -
ATP:FMN adenylyltransferase | ATP + FMN -> PPi + FAD | cytosol | 2.7.7.2 | THICY_RS05990 | -
GTP 7,8-8,9-dihydrolase (diphosphate-forming) | 3 H2O + GTP -> PPi + Formate + 3 H+ + 2,5-Diamino-6-(5'-phosphoribosylamino)-4-pyrimidineone | cytosol | 3.5.4.25 | THICY_RS05295 | -
2,5-Diamino-6-hydroxy-4-(5-phosphoribosylamino)-pyrimidine 2-aminohydrolase | H2O + H+ + 2,5-Diamino-6-(5'-phosphoribosylamino)-4-pyrimidineone -> NH3 + 5-Amino-6--5-phosphoribosylaminouracil | cytosol | 3.5.4.26 | THICY_RS05305 | -
5-amino-6-(5-phosphoribitylamino)uracil:NADP+ 1'-oxidoreductase | NADP + 5-Amino-6--5-phosphoribitylaminouracil <-> NADPH + H+ + 5-Amino-6--5-phosphoribosylaminouracil | cytosol | 1.1.1.193 | THICY_RS05305 | -
pyrimidine phosphatase | H2O + 5-Amino-6--5-phosphoribitylaminouracil -> Phosphate + 4--1-D-Ribitylamino-5-aminouracil | cytosol | 3.1.3.-, 3.1.3.104 | - | -

Genes: THICY_RS05295, THICY_RS05990, THICY_RS05290, THICY_RS05305

Subsystem: Riboflavin metabolism